Carbohydrate Metabolism in an organism or community that the file does not name
Subsystem of SRR9220558.asm1 (Gibbons-Lab/2021_microbiome_course_data), a genome-scale metabolic model of an organism or community that the file does not name. It holds 10 reactions and 8 genes.
The model file names no subsystems; reactions are grouped by the subsystem or pathway that their identifiers have in BiGG, VMH, KEGG or MetaCyc, so a group may be only a fragment of its pathway.

1. 6-phospho-beta-galactosidase (6PGALSZ_1)
   H2O + Lactose-6-phosphate ⇌ D-Galactose 6-phosphate + Beta-D-Glucose  (cytosol)
   Genes: k141_145_284

2. ATP D-glucose 6-phosphotransferase (GLCBPP)
   ATP + Beta-D-Glucose → ADP + Beta D glucose 6 phosphate + H+  (cytosol)
   Genes: k141_150_199

3. Arbutin 6-phosphate glucohydrolase (AB6PGH_1)
   Arbutin 6-phosphate + H2O → Beta D glucose 6 phosphate + Hydroquinone  (cytosol)
   Genes: k141_145_84

4. Acetate CoA ligase AMP-forming (ACOAM)
   Acetate + ATP → Acetyl adenylate + Diphosphate  (cytosol)
   Genes: k141_269_193

5. Acetyl adenylate CoA ligase AMP-forming (AACLAM)
   Acetyl adenylate + CoA ⇌ Acetyl-CoA + AMP  (cytosol)
   Genes: k141_269_193

6. Hexokinase (D-glucose:ATP) (HEX1_1)
   ATP + D-Glucose → ADP + D-Glucose 6-phosphate + H+  (cytosol)
   Genes: k141_150_199

7. Hexokinase (D-fructose:ATP) (HEX7_1)
   ATP + D-Fructose → ADP + D-Fructose 6-phosphate + H+  (cytosol)
   Genes: k141_95_85

8. NAD synthase (nh3) (NADS1_1)
   ATP + Deamino-NAD+ + Ammonium → AMP + NAD+ + Diphosphate + H+  (cytosol)
   Genes: k141_269_129

9. Ribokinase reversible (RBK2)
   ATP + D-Ribose → ADP + Alpha-D-Ribose 5-phosphate + H+  (cytosol)
   Genes: k141_146_87

10. Tagatose-6-phosphate kinase (T6PK)
   ATP + D-Tagatose 6-phosphate → ADP + D-Tagatose 1,6-biphosphate + H+  (cytosol)
   Genes: k141_95_83